De Novo Triacylglycerol Biosynthesis TG(18:1(11Z)/18:1(11Z)/20:4(8Z,11Z,14Z,17Z)) (SMP0086192, PW087211)

Organism: Caenorhabditis elegans
Category: Metabolic

Steps
1. NADH + Dihydroxyacetone phosphate + Hydrogen Ion => NAD + Glycerol 3-phosphate; catalysed by Glycerol-3-phosphate dehydrogenase [NAD(+)], cytoplasmic (gpdh-2)
2. Glycerol 3-phosphate + cis-Vaccenoyl-CoA => Coenzyme A + LPA(18:1(11Z)/0:0); catalysed by Probable glycerol-3-phosphate acyltransferase, mitochondrial (acl-6)
3. Transport: LPA(18:1(11Z)/0:0) [Mitochondrial Outer Membrane] => LPA(18:1(11Z)/0:0) [Endoplasmic Reticulum Membrane]
4. LPA(18:1(11Z)/0:0) + cis-Vaccenoyl-CoA => Coenzyme A + PA(18:1(11Z)/18:1(11Z)); catalysed by Putative 1-acyl-sn-glycerol-3-phosphate acyltransferase acl-1 (acl-1)
5. Water + PA(18:1(11Z)/18:1(11Z)) => Phosphate + DG(18:1(11Z)/18:1(11Z)/0:0); catalysed by LiPIN (Mammalian lipodystrophy associated) homolog (lpin-1)
6. Eicosatetraenoyl-CoA + DG(18:1(11Z)/18:1(11Z)/0:0) => Coenzyme A + TG(18:1(11Z)/18:1(11Z)/20:4(8Z,11Z,14Z,17Z)); catalysed by O-acyltransferase (mboa-2)

Linked pathways
Glycolysis via Dihydroxyacetone phosphate

Proteins
Probable glycerol-3-phosphate dehydrogenase 2 (gpdh-2, P34517); O-acyltransferase (mboa-2, Q9NCE1); LiPIN (Mammalian lipodystrophy associated) homolog (lpin-1, Q9XXT5); Putative 1-acyl-sn-glycerol-3-phosphate acyltransferase acl-1 (acl-1, Q93841); Probable glycerol-3-phosphate acyltransferase, mitochondrial (acl-6, Q22949)

Metabolites
Coenzyme A; DG(18:1(11Z)/18:1(11Z)/0:0); Dihydroxyacetone phosphate; Eicosatetraenoyl-CoA; Glycerol 3-phosphate; Hydrogen Ion; LPA(18:1(11Z)/0:0); NAD; NADH; PA(18:1(11Z)/18:1(11Z)); Phosphate; TG(18:1(11Z)/18:1(11Z)/20:4(8Z,11Z,14Z,17Z)); Water; cis-Vaccenoyl-CoA

Description
A triglyceride (TG, triacylglycerol, TAG, or triacylglyceride) is an ester derived from glycerol and three fatty acids. Triglycerides are the main constituents of body fat in humans and other animals, as well as vegetable fat (Wikipedia). De novo biosynthesis of triglycerides is also known as the phosphatidic acid pathway. All membrane-localized enzymes are coloured dark green in the image. First, dihydroxyacetone phosphate (or glycerone phosphate) from glycolysis is used by the cytoplasmic enzyme glycerol-3-phosphate dehydrogenase [NAD(+)] to synthesize sn-glycerol 3-phosphate. Second, the mitochondrial outer membrane enzyme glycerol-3-phosphate acyltransferase esterifies an acyl-group to the sn-1 position of sn-glycerol 3-phosphate to form 1-acyl-sn-glycerol 3-phosphate (lysophosphatidic acid or LPA). The next three steps are localized to the endoplasmic reticulum membrane. The enzyme 1-acyl-sn-glycerol-3-phosphate acyltransferase converts LPA into phosphatidic acid (1,2-diacyl-sn-glycerol 3-phosphate) by esterifying an acyl-group to the sn-2 position of the glycerol backbone. Next, phosphatidate phosphatase catalyzes the conversion of phosphatidic acid into diacylglycerol. Last, the enzyme diacylglycerol O-acyltransferase synthesizes triacylglycerol from diacylglycerol and a fatty acyl-CoA.